Path2Models BMID000000140385: Chloroalkane and chloroalkene degradation
Organism: Anaeromyxobacter dehalogenans (strain 2CP-1 / ATCC BAA-258)
3 reactions and 3 genes.
The model assigns no subsystems; reactions are grouped by the KEGG pathway of their KEGG reaction, so a group may be only a fragment of its pathway. Arrows are two-way because the pipeline did not curate directions.

reaction | equation | compartment | EC | gene rule | PMID
MNXR15972_i: trans-3-Chloro-2-propene-1-ol:NAD+ oxidoreductase | H(+) + NADH(2-) + trans-3-Chloroallyl aldehyde <=> 3-chloroprop-2-en-1-ol + NAD(+) | intracellular | 1.1.1.1 | A2cp1_2529 | -
MNXR15973_i: cis-3-chloro-2-propene-1-ol:NAD+ oxidoreductase | H(+) + NADH(2-) + cis-3-Chloroallyl aldehyde <=> cis-3-chloroprop-2-en-1-ol + NAD(+) | intracellular | 1.1.1.1 | A2cp1_2529 | -
MNXR9912_i: Chloroacetic acid halidohydrolase | H(+) + glycolate + Cl(-) <=> chloroacetate + H2O | intracellular | 3.8.1.10, 3.8.1.2, 3.8.1.3, 3.8.1.9 | A2cp1_3955 or MetaCyc_GH35_4009_MONOMER | -